Gut microbiome atlas model msp_0080: Aminoacyl-tRNA biosynthesis
Organism: Prevotellamassilia timonensis (metagenomic species pangenome msp_0080)
18 reactions.
The model file names no subsystems; reactions are grouped by the subsystem or pathway that their identifiers have in BiGG, VMH, KEGG or MetaCyc, so a group may be only a fragment of its pathway.

1. L-Tyrosine:tRNA(Tyr) ligase (AMP-forming) (rxn06280), EC 6.1.1.1
   ATP + H+ + L-Tyrosine + tRNA(Tyr) => PPi + AMP + L-Tyrosyl-tRNA(Tyr)  (cytosol)

2. L-Alanine:tRNA(Ala) ligase (AMP-forming) (rxn06300), EC 6.1.1.7
   ATP + L-Alanine + H+ + tRNA(Ala) => PPi + AMP + L-Alanyl-tRNA  (cytosol)

3. L-Arginine:tRNA(Arg) ligase (AMP-forming) (rxn06432), EC 6.1.1.19
   ATP + L-Arginine + H+ + tRNA(Arg) => PPi + AMP + L-Arginyl-tRNA  (cytosol)

4. L-Asparagine:tRNA(Asn) ligase (AMP-forming) (rxn06434), EC 6.1.1.22
   ATP + H+ + L-Asparagine + tRNA(Asn) => PPi + AMP + Asn-tRNA(Asn)  (cytosol)

5. L-Cysteine:tRNA(Cys) ligase (AMP-forming) (rxn06435), EC 6.1.1.16
   ATP + H+ + L-Cysteine + tRNA(Cys) => PPi + AMP + L-Cysteinyl-tRNA(Cys)  (cytosol)

6. L-Glutamine:tRNA(Gln) ligase (AMP-forming) (rxn06437), EC 6.1.1.18
   ATP + L-Glutamine + H+ + tRNA(Gln) => PPi + AMP + Gln-tRNA(Gln)  (cytosol)

7. Glycine:tRNA(Gly) ligase (AMP-forming) (rxn06438), EC 6.1.1.14
   ATP + Glycine + H+ + tRNA(Gly) => PPi + AMP + Glycyl-tRNA(Gly)  (cytosol)

8. L-Histidine:tRNA(His) ligase (AMP-forming) (rxn06439), EC 6.1.1.21
   ATP + H+ + L-Histidine + tRNA(His) => PPi + AMP + L-Histidyl-tRNA(His)  (cytosol)

9. L-Isoleucine:tRNA(Ile) ligase (AMP-forming) (rxn06440), EC 6.1.1.5
   ATP + H+ + L-Isoleucine + tRNA(Ile) => PPi + AMP + L-Isoleucyl-tRNA(Ile)  (cytosol)

10. L-Leucine:tRNA(Leu) ligase (AMP-forming) (rxn06441), EC 6.1.1.4
   ATP + H+ + L-Leucine + tRNA(Leu) => PPi + AMP + L-Leucyl-tRNA  (cytosol)

11. L-Methionine:tRNAMet ligase (AMP-forming) (rxn06443), EC 6.1.1.10
   ATP + L-Methionine + H+ + tRNA(Met) => PPi + AMP + L-Methionyl-tRNA  (cytosol)

12. L-Phenylalanine:tRNA(Ala) ligase (AMP-forming) (rxn06444), EC 6.1.1.20
   ATP + L-Phenylalanine + H+ + tRNA(Phe) => PPi + AMP + L-Phenylalanyl-tRNA(Phe)  (cytosol)

13. L-Proline:tRNA(Pro) ligase (AMP-forming) (rxn06445), EC 6.1.1.15
   ATP + H+ + L-Proline + tRNA(Pro) => PPi + AMP + L-Prolyl-tRNA(Pro)  (cytosol)

14. L-Serine:tRNA(Ser) ligase (AMP-forming) (rxn06446), EC 6.1.1.11
   ATP + L-Serine + tRNA(Ser) => PPi + AMP + L-Seryl-tRNA(Ser)  (cytosol)

15. L-Threonine:tRNA(Thr) ligase (AMP-forming) (rxn06447), EC 6.1.1.3
   ATP + L-Threonine + tRNA(Thr) => PPi + AMP + L-Threonyl-tRNA(Thr)  (cytosol)

16. L-Tryptophan -tRNA(Trp) ligase (AMP-forming) (rxn06448), EC 6.1.1.2
   ATP + L-Tryptophan + H+ + tRNA(Trp) => PPi + AMP + L-Tryptophanyl-tRNA(Trp)  (cytosol)

17. L-Valine:tRNAVal ligase (AMP-forming) (rxn06449), EC 6.1.1.9
   ATP + H+ + L-Valine + tRNA(Val) => PPi + AMP + L-Valyl-tRNA(Val)  (cytosol)

18. L-Aspartate:tRNA(Asp) ligase (AMP-forming) (rxn06936), EC 6.1.1.12, 6.1.1.23
   ATP + L-Aspartate + H+ + tRNA(Asp) => PPi + AMP + L-Aspartyl-tRNA(Asp)  (cytosol)